One subsystem of 2775506928_genes (wtscott31/megasphaera-mjr8396c-gem), a genome-scale metabolic model of Megasphaera sp. MJR8396C: 4 reactions and 1 gene.

reaction | equation | compartment | EC | gene rule | PMID
L-serine ammonia-lyase | L-Serine -> Pyruvate + NH3 | cytosol | 4.3.1.19 | 2776383357 | -
L-Serine hydro-lyase (deaminating) | L-Serine <-> H2O + Dehydroalanine | cytosol | 4.3.1.17 | 2776383357 | -
2-Aminoacrylate aminohydrolase | H2O + Dehydroalanine -> Pyruvate + NH3 | cytosol | 4.3.1.17 | 2776383357 | -
2-iminopropanoate deaminase | H2O + 2-iminiopropanoate -> Pyruvate + NH3 | cytosol | 3.5.99.10 | - | -

Subsystem: L-serine degradation